Penicillin and cephalosporin biosynthesis in Pseudomonas aeruginosa (strain LESB58)
Subsystem of Path2Models BMID000000141243, a genome-scale metabolic model of Pseudomonas aeruginosa (strain LESB58). It holds 2 reactions and 6 genes.
The model assigns no subsystems; reactions are grouped by the KEGG pathway of their KEGG reaction, so a group may be only a fragment of its pathway. Arrows are two-way because the pipeline did not curate directions.

1. Penicillin amidohydrolase, EC 3.5.1.11
   H2O + penicillin ⇌ 6-aminopenicillanic acid zwitterion + fatty acid anion  (intracellular)
   Genes: PLES_03011 or PLES_34311 or MetaCyc_GHJW_302_MONOMER or MetaCyc_GHJW_3474_MONOMER
   KEGG R02170

2. Penicillin hydrolase, EC 3.5.2.6
   H2O + penicillin ⇌ penicilloic acid  (intracellular)
   Genes: PLES_08611 or PLES_59101
   KEGG R06363

Genes: PLES_03011, PLES_34311, MetaCyc_GHJW_302_MONOMER, MetaCyc_GHJW_3474_MONOMER, PLES_08611, PLES_59101